Cardiolipin Biosynthesis CL(a-13:0/a-17:0/i-16:0/i-13:0) (SMP0044474, PW045378)

Organism: Homo sapiens
Category: Disease

Reactions
1. NADH + Dihydroxyacetone phosphate + Hydrogen Ion => NAD + Glycerol 3-phosphate; catalyst: Glycerol-3-phosphate dehydrogenase [NAD(+)], cytoplasmic (GPD1)
2. Anteisotridecanoyl-CoA + Glycerol 3-phosphate => Coenzyme A + LPA(a-13:0/0:0); catalyst: Glycerol-3-phosphate acyltransferase 1, mitochondrial (GPAM)
3. Anteisoheptadecanoyl-CoA + LPA(a-13:0/0:0) => Coenzyme A + PA(a-13:0/a-17:0); catalyst: 1-acyl-sn-glycerol-3-phosphate acyltransferase epsilon (AGPAT5)
4. Cytidine triphosphate + PA(a-13:0/a-17:0) => CDP-DG(a-13:0/a-17:0) + Pyrophosphate; catalyst: Phosphatidate cytidylyltransferase 2 (CDS2); EC 2.7.7.41
5. CDP-DG(a-13:0/a-17:0) + Glycerol 3-phosphate => Cytidine monophosphate + PGP(a-13:0/a-17:0); catalyst: CDP-diacylglycerol--glycerol-3-phosphate 3-phosphatidyltransferase, mitochondrial (PGS1); EC 2.7.8.5
6. Water + PGP(a-13:0/a-17:0) => PG(a-13:0/a-17:0) + Phosphate; catalyst: Phosphatidylglycerophosphatase and protein-tyrosine phosphatase 1 (PTPMT1)
7. CDP-DG(i-16:0/i-13:0) + PG(a-13:0/a-17:0) => Cytidine monophosphate + CL(a-13:0/a-17:0/i-16:0/i-13:0); catalyst: Cardiolipin synthase (CRLS1)

Linked pathways
Glycolysis via Dihydroxyacetone phosphate

Proteins
Phosphatidate cytidylyltransferase 2 (CDS2, O95674); Cardiolipin synthase (CRLS1, Q9UJA2); CDP-diacylglycerol--glycerol-3-phosphate 3-phosphatidyltransferase, mitochondrial (PGS1, Q32NB8); Glycerol-3-phosphate acyltransferase 1, mitochondrial (GPAM, Q9HCL2); Glycerol-3-phosphate dehydrogenase [NAD(+)], cytoplasmic (GPD1, P21695); Phosphatidylglycerophosphatase and protein-tyrosine phosphatase 1 (PTPMT1, Q8WUK0); 1-acyl-sn-glycerol-3-phosphate acyltransferase epsilon (AGPAT5, Q9NUQ2)

Metabolites
Anteisoheptadecanoyl-CoA; Anteisotridecanoyl-CoA; CDP-DG(a-13:0/a-17:0); CDP-DG(i-16:0/i-13:0); CL(a-13:0/a-17:0/i-16:0/i-13:0); Coenzyme A; Cytidine monophosphate; Cytidine triphosphate; Dihydroxyacetone phosphate; Glycerol 3-phosphate; Hydrogen Ion; LPA(a-13:0/0:0); NAD; NADH; PA(a-13:0/a-17:0); PG(a-13:0/a-17:0); PGP(a-13:0/a-17:0); Phosphate; Pyrophosphate; Water

Description
Cardiolipin (CL) is an important component of the inner mitochondrial membrane where it constitutes about 20% of the total lipid composition. It is essential for the optimal function of numerous enzymes that are involved in mitochondrial energy metabolism. (Wikipedia) Cardiolipin biosynthesis occurs mainly in the mitochondria, but there also exists an alternative synthesis route for CDP-diacylglycerol that takes place in the endoplasmic reticulum. This second route may supplement this pathway. All membrane-localized enzymes are coloured dark green in the image. First, dihydroxyacetone phosphate (or glycerone phosphate) from glycolysis is used by the cytosolic enzyme glycerol-3-phosphate dehydrogenase [NAD(+)] to synthesize sn-glycerol 3-phosphate. Second, the mitochondrial outer membrane enzyme glycerol-3-phosphate acyltransferase esterifies an acyl-group to the sn-1 position of sn-glycerol 3-phosphate to form 1-acyl-sn-glycerol 3-phosphate (lysophosphatidic acid or LPA). Third, the enzyme 1-acyl-sn-glycerol-3-phosphate acyltransferase converts LPA into phosphatidic acid (PA or 1,2-diacyl-sn-glycerol 3-phosphate) by esterifying an acyl-group to the sn-2 position of the glycerol backbone. PA is then transferred to the inner mitochondrial membrane to continue cardiolipin synthesis. Fourth, magnesium-dependent phosphatidate cytidylyltransferase catalyzes the conversion of PA into CDP-diacylglycerol. Fifth, CDP-diacylglycerol--glycerol-3-phosphate 3-phosphatidyltransferase synthesizes phosphatidylglycerophosphate (PGP). Sixth, phosphatidylglycerophosphatase and protein-tyrosine phosphatase dephosphorylates PGP to form phosphatidylglycerol (PG). Last, cardiolipin synthase catalyzes the synthesis of cardiolipin by transferring a phosphatidyl group from a second CDP-diacylglycerol to PG. It requires a divalent metal cation cofactor. Newly synthesized cardiolipins undergo remodeling, a process carried out by the enzyme tafazzin. A mutated tafazzin gene disrupts this post-synthetic remodeling and causes Barth syndrome (BTHS), an X-linked human disease (PMID: 16973164). BTHS patients seem to lack acyl specificity and consequently, many potential cardiolipin species can exist (PMID: 16226238).

References
PMID 16678169, PMID 21173190, PMID 22409430, PMID 18238778, PMID 16460752, PMID 24549054, PMID 7772607, PMID 14702039, PMID 17974005